Citric acid cycle in Streptococcus mutans 24
Subsystem of AGORA2 Streptococcus mutans 24, a genome-scale metabolic model of Streptococcus mutans 24, version 2.01. It holds 8 reactions and 11 genes.

reaction | equation | compartment | EC | gene rule | PMID
aconitase (half-reaction A, Citrate hydro-lyase) | Citrate ⇌ cis-Aconitate + H2O | cytosol | 4.2.1.3 | unknown gene and (SMU99_RS07435 or WP_002308301.1) | -
aconitase (half-reaction B, Isocitrate hydro-lyase) | cis-Aconitate + H2O ⇌ Isocitrate | cytosol | 4.2.1.3 | (SMU99_RS07435 or WP_002308301.1) and unknown gene | -
Isocitrate Dehydrogenase (NADP) | Isocitrate + NADP+ → 2-Oxoglutarate + CO2 + NADPH | cytosol | 1.1.1.42 | 857107.3.452_7.peg | -
Citrate Lyase | Citrate → Acetate + Oxaloacetate | cytosol | 4.1.3.6 | SMU99_RS02935 or SMU99_RS02930 or SMU99_RS02940 | -
ITP oxaloacetate carboxy lyase adding ITP phosphoenolpyruvate forming, irreversible | ITP(3-) + Oxaloacetate → CO2 + IDP(3-) + Phosphoenolpyruvate | cytosol | - | coaC [WP_002262265.1] or SMU99_RS06715 | -
Oxaloacetate synthase, reversible | Citrate + CoA + H+ ⇌ Acetyl-CoA + H2O + Oxaloacetate | cytosol | 2.3.3.1, 2.3.3.3, 4.1.3.7 | 857107.3.453.peg | -
phosphoenolpyruvate carboxykinase | ATP + Oxaloacetate → ADP + CO2 + Phosphoenolpyruvate | cytosol | 4.1.1.49 | SMU99_RS00620 | -
malic enzyme (NAD) | L-malate + NAD+ → CO2 + NADH + Pyruvate | cytosol | 1.1.1.38 | SMU99_RS02805 | -